Aminosugar metabolism in Clostridium ramosum VPI 0427, DSM 1402
Subsystem of AGORA 1.03 Clostridium ramosum VPI 0427, DSM 1402, a genome-scale metabolic model of Clostridium ramosum VPI 0427, DSM 1402. It holds 12 reactions and 25 genes.

1. Hexosaminidase, EC 3.2.1.52
   N,N-diacetylchitobiose + H2O <-> 2 N-acetyl-D-glucosamine  (cytosol)
   Genes: 445974.6.peg.1472 or 445974.6.peg.1501 or 445974.6.peg.1517 or 445974.6.peg.2275

2. UDP-N-Acetylglucosamine Diphosphorylase, EC 2.7.7.23
   N-Acetyl-D-glucosamine 1-phosphate + H+ + UTP -> Diphosphate + UDP-N-acetyl-alpha-D-glucosamine(2-)  (cytosol)
   Genes: 445974.6.peg.455

3. UDP-N-acetylglucosamine 2-epimerase, EC 5.1.3.14
   UDP-N-acetyl-alpha-D-glucosamine(2-) <-> UDP-N-acetyl-D-mannosamine  (cytosol)
   Genes: 445974.6.peg.212

4. UDP-N-acetyl-D-glucosamine 2-epimerase (Hydrolysis), EC 3.2.1.183, 5.1.3.14, 5.1.3.7
   H2O + UDP-N-acetyl-alpha-D-glucosamine(2-) <-> N-acetyl-D-mannosamine + H+ + UDP  (cytosol)
   Genes: 445974.6.peg.212

5. N-Acetyl-D-Mannosamine Kinase, EC 2.7.1.60
   N-acetyl-D-mannosamine + ATP -> N-acetyl-D-mannosamine 6-phosphate(2-) + ADP + H+  (cytosol)
   Genes: 445974.6.peg.2081

6. N-acetylmannosamine 6-phosphate epimerase, EC 5.1.3.9
   N-acetyl-D-mannosamine 6-phosphate(2-) <-> N-acetyl-D-glucosamine 6-phosphate(2-)  (cytosol)
   Genes: 445974.6.peg.590 or 445974.6.peg.803

7. N-Acetylglucosamine-6-Phosphate Deacetylase, EC 3.5.1.25
   N-acetyl-D-glucosamine 6-phosphate(2-) + H2O -> acetate + D-Glucosamine 6-phosphate  (cytosol)
   Genes: 445974.6.peg.2050 or 445974.6.peg.2352

8. Glucosamine-6-Phosphate Deaminase, EC 3.5.99.6
   D-Glucosamine 6-phosphate + H2O -> D-Fructose 6-phosphate + Ammonium  (cytosol)
   Genes: 445974.6.peg.1785 or 445974.6.peg.1946 or 445974.6.peg.2908 or 445974.6.peg.575

9. Glutamine-Fructose-6-Phosphate Transaminase, EC 2.6.1.16
   D-Fructose 6-phosphate + L-glutamine -> D-Glucosamine 6-phosphate + L-glutamate(1-)  (cytosol)
   Genes: 445974.6.peg.2056 or 445974.6.peg.2926 or 445974.6.peg.845

10. UDP-N-Acetylglucosamine 4-Epimerase, EC 5.1.3.2, 5.1.3.7
   UDP-N-acetyl-alpha-D-glucosamine(2-) <-> UDP-N-acetyl-D-galactosamine(2-)  (cytosol)
   Genes: 445974.6.peg.1696 or 445974.6.peg.223 or 445974.6.peg.64

11. UDP-N-acetylglucosamine 1-carboxyvinyltransferase (EC 2.5.1.7)
   Phosphoenolpyruvate + UDP-N-acetyl-alpha-D-glucosamine(2-) <-> phosphate + UDP-N-acetyl-3-O-(1-carboxyvinyl)-D-glucosamine  (cytosol)
   Genes: (445974.6.peg.2 and 445974.6.peg.3) or 445974.6.peg.302

12. UDPgalactopyranose mutase, EC 5.4.99.9
   UDP-D-galactose(2-) -> UDP-D-galacto-1,4-furanose  (cytosol)
   Genes: 445974.6.peg.553